Pathway: D-Amino acid metabolism - Heyndrickxia coagulans DSM 1 = ATCC 7050
KEGG pathway bcoa00470
Organism: Heyndrickxia coagulans DSM 1 = ATCC 7050 (Prokaryotes > Bacteria > Bacilli > Heyndrickxia)
Projected from a reference pathway through KEGG orthologs, so not all of it need apply to this organism.
Class: Metabolism > Metabolism of other amino acids

[Reactions]
  D-Ornithine <=> 5-Amino-2-oxopentanoic acid. D-Ornithine + 2-Oxo acid <=> 5-Amino-2-oxopentanoic acid + D-Amino acid (R02459, EC 2.6.1.21). Catalysed by D-alanine transaminase: dat (BF29_1124).
  D-Arginine <=> 5-Guanidino-2-oxopentanoate. D-Arginine + 2-Oxo acid <=> 5-Guanidino-2-oxopentanoate + D-Amino acid (R02924, EC 2.6.1.21). Catalysed by D-alanine transaminase: dat.
  L-Alanine <=> D-Alanine (R00401, EC 5.1.1.1). Catalysed by alanine racemase: alr (BF29_1994).
  D-Alanine <=> Pyruvate. D-Alanine + 2-Oxoglutarate <=> Pyruvate + D-Glutamate (R01148, EC 2.6.1.21). Catalysed by D-alanine transaminase: dat.
  D-Alanine => D-Alanyl-D-alanine. ATP + 2 D-Alanine <=> ADP + Orthophosphate + D-Alanyl-D-alanine (R01150, EC 6.3.2.4). Catalysed by D-alanine-D-alanine ligase: BF29_2013.
  D-Alanine <=> Pyruvate. D-Amino acid + Pyruvate <=> 2-Oxo acid + D-Alanine (R01344, EC 2.6.1.21). Catalysed by D-alanine transaminase: dat.
  D-Glutamine => D-Glutamate. D-Glutamine + H2O <=> D-Glutamate + Ammonia (R01579, EC 3.5.1.2). Catalysed by phosphoribosylformylglycinamidine synthase subunit PurQ / glutaminase: purQ (BF29_1860).
  D-Glutamate => UDP-N-acetylmuramoyl-L-alanyl-D-glutamate. ATP + UDP-N-acetylmuramoyl-L-alanine + D-Glutamate <=> ADP + Orthophosphate + UDP-N-acetylmuramoyl-L-alanyl-D-glutamate (R02783, EC 6.3.2.9). Catalysed by UDP-N-acetylmuramoylalanine--D-glutamate ligase: murD (BF29_61).
  N-Acetyl-D-glutamate <=> N-Acetyl-L-glutamate (R13097, EC 5.1.1.25). Catalysed by L-Ala-D/L-Glu epimerase / N-acetyl-D-glutamate racemase: BF29_1945.
  L-Glutamate <=> D-Glutamate (R00260, EC 5.1.1.3). Catalysed by glutamate racemase: murI (BF29_976).
  L-Ornithine <=> D-Ornithine (R00672, EC 5.1.1.12). Catalysed by ornithine racemase: BF29_2207.
  D-Phenylalanine <=> Phenylpyruvate. D-Phenylalanine + 2-Oxoglutarate <=> Phenylpyruvate + D-Glutamate (R01582, EC 2.6.1.21). Catalysed by D-alanine transaminase: dat.
  LL-2,6-Diaminoheptanedioate <=> meso-2,6-Diaminoheptanedioate (R02735, EC 5.1.1.7). Catalysed by diaminopimelate epimerase: dapF (BF29_288).
  meso-2,6-Diaminoheptanedioate => L-Lysine. meso-2,6-Diaminoheptanedioate <=> L-Lysine + CO2 (R00451, EC 4.1.1.20). Catalysed by diaminopimelate decarboxylase: lysA (BF29_655).
  D-Lysine => 6-Amino-2-oxohexanoate. D-Lysine + 2-Oxo acid <=> 6-Amino-2-oxohexanoate + D-Amino acid (R02851, EC 2.6.1.21). Catalysed by D-alanine transaminase: dat.
